# Cardiolipin Biosynthesis CL(18:2(9Z,12Z)/22:5(7Z,10Z,13Z,16Z,19Z)/18:0/20:3(11Z,14Z,17Z)) (SMP0659249)

Organism: Rattus norvegicus
Category: Metabolite Pathway / Metabolic

## Summary
Cardiolipin (CL) is an important component of the inner mitochondrial membrane where it constitutes about 20% of the total lipid composition. It is essential for the optimal function of numerous enzymes that are involved in mitochondrial energy metabolism (Wikipedia). Cardiolipin biosynthesis occurs mainly in the mitochondria, but there also exists an alternative synthesis route for CDP-diacylglycerol that takes place in the endoplasmic reticulum. This second route may supplement this pathway. All membrane-localized enzymes are coloured dark green in the image. First, dihydroxyacetone phosphate (or glycerone phosphate) from glycolysis is used by the cytosolic enzyme glycerol-3-phosphate dehydrogenase [NAD(+)] to synthesize sn-glycerol 3-phosphate. Second, the mitochondrial outer membrane enzyme glycerol-3-phosphate acyltransferase esterifies an acyl-group to the sn-1 position of sn-glycerol 3-phosphate to form 1-acyl-sn-glycerol 3-phosphate (lysophosphatidic acid or LPA). Third, the enzyme 1-acyl-sn-glycerol-3-phosphate acyltransferase converts LPA into phosphatidic acid (PA or 1,2-diacyl-sn-glycerol 3-phosphate) by esterifying an acyl-group to the sn-2 position of the glycerol backbone. PA is then transferred to the inner mitochondrial membrane to continue cardiolipin synthesis. Fourth, magnesium-dependent phosphatidate cytidylyltransferase catalyzes the conversion of PA into CDP-diacylglycerol. Fifth, CDP-diacylglycerol--glycerol-3-phosphate 3-phosphatidyltransferase synthesizes phosphatidylglycerophosphate (PGP). Sixth, phosphatidylglycerophosphatase and protein-tyrosine phosphatase dephosphorylates PGP to form phosphatidylglycerol (PG). Last, cardiolipin synthase catalyzes the synthesis of cardiolipin by transferring a phosphatidyl group from a second CDP-diacylglycerol to PG. It requires a divalent metal cation cofactor.

## References
PMID 15057822, PMID 22673903, PMID 15489334, PMID 15632090